38347.3 (emmamglass/PATHGENN): Glycolysis / Gluconeogenesis
Organism: Leptospira interrogans serovar Hardjo-prajitno
26 reactions and 43 genes.
The model file names no subsystems; reactions are grouped by the subsystem or pathway that their identifiers have in BiGG, VMH, KEGG or MetaCyc, so a group may be only a fragment of its pathway.
Identifiers like lil:LA_2361 are KEGG genes, often of other species, which seem to stand in for this genome's matching genes.

1. ALCOHOL-DEHYDROG-RXN (rxn38034_c), EC 1.1.1.1, 1.1.1.71
   Ethanol + NAD <-> NADH + H+ + Acetaldehyde  (cytosol)
   Genes: lil:LA_2361 or bxe:Bxe_C1266 or lil:LA_3354 or amo:Anamo_1314 or lic:LIC_11357 or tpe:Tpen_1516 or lil:LA_0325 or lic:LIC_11586

2. Aldehyde Dehydrogenase, Putative (Aldh) (rxn31362_c), EC 1.2.1.3, 1.2.1.5
   H2O + NAD + Acetaldehyde <-> NADH + Acetate + 2 H+  (cytosol)
   Genes: sld:T261_0279 or lil:LA_0869

3. Acetyl-Coa Synthetase (rxn30338_c), EC 6.2.1.1
   ATP + CoA + Acetate -> PPi + AMP + Acetyl-CoA + H+  (cytosol)
   Genes: lis:LIL_13507

4. DIHYDLIPACETRANS-RXN (rxn38077_c), EC 2.3.1.12
   Acetyl-CoA + Dihydrolipoamide <-> CoA + S-Acetyldihydrolipoamide  (cytosol)
   Genes: sen:SACE_4756 or lil:LA_2008

5. 2-(alpha-Hydroxyethyl)thiamine diphosphate:lipoamide (rxn34254_c), EC 1.2.4.1
   Lipoamide + 2-Hydroxyethyl-ThPP <-> TPP + S-Acetyldihydrolipoamide  (cytosol)
   Genes: lil:LA_2009 or lil:LA_2010

6. pyruvate dehydrogenase E1 component alpha subunit (rxn31361_c), EC 1.2.4.1, 2.2.1.6, 4.1.1.1
   Pyruvate + TPP + H+ -> CO2 + 2-Hydroxyethyl-ThPP  (cytosol)
   Genes: lic:LIC_12764 or rub:GBA63_11955 or lil:LA_2009 or lil:LA_2010 or lil:LA_2569 or lil:LA_2570

7. Itp:Oxaloacetate Carboxy-Lyase (Adding Itp; Phosphoenolpyruvate-Forming) (rxn00519_c), EC 4.1.1.32
   ITP + Oxaloacetate -> IDP + CO2 + Phosphoenolpyruvate  (cytosol)
   Genes: tbz:BK011_03200

8. Gtp:Oxaloacetate Carboxy-Lyase (Adding Gtp;Phosphoenolpyruvate-Forming) (rxn00305_c), EC 4.1.1.32
   Oxaloacetate + GTP <-> CO2 + GDP + Phosphoenolpyruvate  (cytosol)
   Genes: tbz:BK011_03200

9. ATP:pyruvate 2-O-phosphotransferase (rxn35242_c), EC 2.7.1.40
   ADP + Phosphoenolpyruvate + H+ <-> ATP + Pyruvate  (cytosol)
   Genes: lil:LB_353 or lil:LA_2924

10. 14-3-2-protein (rxn37953_c), EC 4.2.1.11
   2-Phospho-D-glycerate <-> H2O + Phosphoenolpyruvate  (cytosol)
   Genes: lil:LA_1951

11. ATP:oxaloacetate carboxy-lyase (transphosphorylating) (rxn35519_c), EC 4.1.1.49
   ATP + Oxaloacetate <-> ADP + CO2 + Phosphoenolpyruvate  (cytosol)
   Genes: lil:LA_0251

12. 2-Phospho-D-glycerate 2,3-phosphomutase (rxn35234_c), EC 5.4.2.1, 5.4.2.11, 5.4.2.12
   3-Phosphoglycerate <-> 2-Phospho-D-glycerate  (cytosol)
   Genes: aft:BBF96_06095 or lie:LIF_B121 or ndv:NDEV_0242 or lic:LIC_10383

13. Enzyme N6-(Dihydrolipoyl)Lysine:Nad+ Oxidoreductase; Dihydrolipoyl Dehydrogenase (rxn31329_c), EC 1.8.1.4
   NAD + Dihydrolipoamide-E <-> NADH + H+ + Enzyme N6-(lipoyl)lysine  (cytosol)
   Genes: lil:LA_2115 or lil:LA_1223 or lil:LA_2886

14. ATP:alpha-D-glucose 6-phosphotransferase (rxn38359_c), EC 2.7.1.1, 2.7.1.2
   ATP + ALPHA-D-GLUCOSE <-> ADP + H+ + 6-O-phosphonato-alpha-D-glucopyranose  (cytosol)
   Genes: lil:LA_1437

15. RXN-6182 (rxn38399_c), EC 5.3.1.9
   6-O-phosphonato-alpha-D-glucopyranose <-> 6-O-phosphonato-beta-D-fructofuranose  (cytosol)
   Genes: lil:LA_3888 or bcw:Q7M_741

16. D-fructose 1,6-diphosphatase (rxn30665_c), EC 3.1.3.11
   1,6-di-O-phosphonato-beta-D-fructofuranose + H2O <-> 6-O-phosphonato-beta-D-fructofuranose + Phosphate  (cytosol)
   Genes: lil:LA_2226

17. 6-phosphofructokinase (rxn38004_c), EC 2.7.1.11
   ATP + 6-O-phosphonato-beta-D-fructofuranose <-> ADP + H+ + 1,6-di-O-phosphonato-beta-D-fructofuranose  (cytosol)
   Genes: lil:LB_111

18. 1,6-Diphosphofructose aldolase (rxn38097_c), EC 4.1.2.13
   1,6-di-O-phosphonato-beta-D-fructofuranose <-> Glycerone-phosphate + Glyceraldehyde3-phosphate  (cytosol)
   Genes: lil:LA_1532

19. Triosephosphate Isomerase (rxn33035_c), EC 5.3.1.1
   Glyceraldehyde3-phosphate <-> Glycerone-phosphate  (cytosol)
   Genes: lil:LA_1696

20. 3-phosphoglyceraldehyde dehydrogenase (rxn38113_c), EC 1.2.1.12, 1.2.1.59
   NAD + Phosphate + Glyceraldehyde3-phosphate <-> 1,3-Bisphospho-D-glycerate + NADH + H+  (cytosol)
   Genes: lis:LIL_12220

21. 3-PGK (rxn38257_c), EC 2.7.2.3
   ATP + 3-Phosphoglycerate <-> ADP + 1,3-Bisphospho-D-glycerate  (cytosol)
   Genes: dsd:GD606_04755 or lis:LIL_12221

22. Phosphoglucomutase (rxn33867_c), EC 5.4.2.2, 5.4.2.5
   Glucose-1-phosphate <-> D-glucose-6-phosphate  (cytosol)
   Genes: salx:SALLE_v1c03860

23. Glucose-6-Phosphate Isomerase (rxn34220_c), EC 5.1.3.15, 5.3.1.9
   D-glucose-6-phosphate <-> beta-D-Glucose 6-phosphate  (cytosol)
   Genes: lil:LA_3888 or bcw:Q7M_741

24. Glucose-6-Phosphate Isomerase (rxn33486_c), EC 5.3.1.9
   beta-D-Glucose 6-phosphate <-> D-fructose-6-phosphate  (cytosol)
   Genes: lil:LA_3888 or bcw:Q7M_741

25. Glucokinase (rxn33404_c), EC 2.7.1.1, 2.7.1.2
   ATP + beta-D-Glucose <-> ADP + H+ + beta-D-Glucose 6-phosphate  (cytosol)
   Genes: lil:LA_1437

26. Aldose 1-epimerase (rxn34185_c), EC 5.1.3.3
   D-Glucose <-> beta-D-Glucose  (cytosol)
   Genes: lis:LIL_11918